A KEGG organism pathway
Organism: Sphingomonas sp. MM-1 (Prokaryotes > Bacteria > Alphaproteobacteria > Sphingomonas)
Projected from a reference pathway through KEGG orthologs, so not all of it need apply to this organism.

## Interactions and regulation (reference wiring, genes placed by orthology)
- Key: -> activation, -| inhibition, => induced expression, =| repressed expression, --- binding, -+- dissociation, ..> indirect effect, -/- lost interaction, ... state change.
- G432_08885 [MMAB] -> Cob(II)alamin (binding/association)
- Cobamide coenzyme -> G432_10975 [MUT]

## Genes
- G432_08885: ATP:cob(I)alamin adenosyltransferase [K00798; EC 2.5.1.17]
- G432_10975: methylmalonyl-CoA mutase [K01847; EC 5.4.99.2]
- G432_16555: methionine synthase [K00548; EC 2.1.1.13]
- G432_16560: methionine synthase [K00548; EC 2.1.1.13]

Name of this pathway: Cobalamin transport and metabolism - Sphingomonas sp. MM-1
KEGG pathway sphm04980
Class: Organismal Systems > Digestive system
